698957.3 (emmamglass/bacterialvaginosis_interactions): Exchange and demand reactions
Organism: Gardnerella vaginalis 1500E
72 reactions.

Boundary reactions, extracellular, both ways: Celloheptaose; Dethiobiotin; Supraene; Ala-Ala; 5-Methyltetrahydrofolate; L-ala-L-gln; UDP-N-acetylglucosamine; Co3+; hexadecanoyl-acp; Sulfate; Acetyl-ACP; Tetradecenoyl-CoA; TPP; Selenate; Ca2+; tetracosanoate; L-met-L-ala; L-alanine-D-glutamate-meso-2,6-diaminoheptanedioate-D-alanine; Na+; L-ala-L-leu; Quinolinate; 3-Methyl-2-oxobutanoate; Farnesylfarnesylgeraniol; Selenocysteine; Catechol; Mn2+; Tetrathionate; fructoselysine; Farnesyldiphosphate; Citrate; fe3; Mg; dAMP; FADH2; Sphinganine 1-phosphate; L-Prolinylglycine; 3MOP; Cl-; K+; Malonyl-CoA; Oxaloacetate; 3-Oxalomalate; Selenite; L-ala-L-his; H2O; H+; methymenaquinol 7; Sulfite; L-Alanine; L-Arginine; L-Asparagine; L-Aspartate; L-Cysteine; L-Glutamine; L-Glutamate; Glycine; L-Histidine; L-Isoleucine; L-Leucine; L-Lysine; L-Methionine; L-Phenylalanine; L-Proline; L-Serine; L-Threonine; L-Tryptophan; L-Tyrosine; L-Valine; D-Glucose; Co2+; Fe2+.

Boundary reactions, cytosol, leaves the system: Biomass.